One subsystem of AGORA2 Bacillus cereus BAG2O 2, a genome-scale metabolic model of Bacillus cereus BAG2O 2, version 2.01: 26 reactions and 42 genes.

reaction | equation | compartment | EC | gene rule | PMID
O3-Acetyl-L-serine acetate-lyase (adding 3,4-dihydroxypyridin-1-yl) | 3,4-Dihydroxypyridine + O-Acetyl-L-serine <=> 3-(3,4-Dihydroxypyridin-1-yl)-L-alanine + Acetate + 2 H+ | cytosol | - | ICQ_RS28580 | -
aspartate kinase, irreversible | L-aspartate + ATP => 4-Phospho-L-aspartate + ADP | cytosol | - | 1053177.3.1588.peg or 1053177.3.3647.peg | -
aspartate-semialdehyde dehydrogenase | L-Aspartate 4-semialdehyde + NADP+ + phosphate <=> 4-Phospho-L-aspartate + H+ + NADPH | cytosol | 1.2.1.11 | 1053177.3.2248_2.peg or 1053177.3.3648_2.peg | -
choline dehydrogenase | Choline + NAD+ => betaine aldehyde + H+ + NADH | cytosol | 1.1.1.-, 1.1.1.1 | WP_000645250.1 or WP_001158490.1 or WP_000643939.1 or ICQ_RS20710 or ICQ_RS10340 or WP_033660264.1 or ICQ_RS12280 | -
betaine-aldehyde dehydrogenase | betaine aldehyde + H2O + NAD+ => glycine betaine + 2 H+ + NADH | cytosol | 1.2.1.8 | ICQ_RS15145 or ICQ_RS05965 | -
betaine-aldehyde dehydrogenase | betaine aldehyde + H2O + NADP+ => glycine betaine + 2 H+ + NADPH | cytosol | 1.2.1.8 | ICQ_RS15145 or ICQ_RS05965 | -
L-Serine hydro-lyase (adding homocysteine) | Hydrogen sulfide + L-serine => L-cysteine + H2O | cytosol | - | ICQ_RS20720 | -
pro-D[c]:oxygen oxidoreductase (deaminating) | O2 + D-proline => 1-pyrroline-2-carboxylate + Hydrogen peroxide + H+ | cytosol | 1.4.3.3 | ICQ_RS13140 | -
Glycine Hydroxymethyltransferase, Reversible | L-serine + 5,6,7,8-Tetrahydrofolate <=> Glycine + H2O + 5,10-Methylenetetrahydrofolate | cytosol | 2.1.2.1 | 1053177.3.5171.peg | -
5-aminolevulinate synthase | Glycine + H+ + Succinyl-CoA => 5-Amino-4-oxopentanoate + CO2 + CoA | cytosol | 2.3.1.37 | WP_000287835.1 or ICQ_RS26680 | -
glycine-cleavage complex | Glycine + H+ + Lipoylprotein => S-Aminomethyldihydrolipoylprotein + CO2 | cytosol | 1.4.4.2 | ICQ_RS19995 or ICQ_RS20000 | -
glycine cleavage complex | S-Aminomethyldihydrolipoylprotein + 5,6,7,8-Tetrahydrofolate => Dihydrolipolprotein + 5,10-Methylenetetrahydrofolate + Ammonium | cytosol | 2.1.2.10 | (ICQ_RS20005 and ICQ_RS23710) or (WP_000088570.1 or ICQ_RS01065) | -
glycine-cleavage complex | Dihydrolipolprotein + NAD+ => H+ + Lipoylprotein + NADH | cytosol | 1.8.1.4 | (ICQ_RS23710 and unknown gene) or (ICQ_RS19995 and ICQ_RS23710 and ICQ_RS20000) | -
glycine C-acetyltransferase irreversible | Acetyl-CoA + Glycine => L-2-amino-3-oxobutanoic acid + CoA | cytosol | - | 1053177.3.477_4.peg | -
glycerate dehydrogenase | H+ + 3-hydroxypyruvate + NADH <=> D-glycerate + NAD+ | cytosol | 1.1.1.29 | (ICQ_RS23285 or ICQ_RS06275) or (ICQ_RS06275 or ICQ_RS23285) or (ICQ_RS23285 or ICQ_RS06275) | -
Glycerate dehydrogenase (NADP) | H+ + 3-hydroxypyruvate + NADPH <=> D-glycerate + NADP+ | cytosol | 1.1.1.79, 1.1.1.81 | (ICQ_RS23285 or ICQ_RS06275) or (ICQ_RS06275 or ICQ_RS23285) | -
homoserine dehydrogenase (NADH) | L-homoserine + NAD+ <=> L-Aspartate 4-semialdehyde + H+ + NADH | cytosol | 1.1.1.3 | 1053177.3.1758.peg or 1053177.3.2444.peg or 1053177.3.5255.peg | -
homoserine dehydrogenase (NADPH) | L-homoserine + NADP+ <=> L-Aspartate 4-semialdehyde + H+ + NADPH | cytosol | 1.1.1.3 | 1053177.3.1758.peg or 1053177.3.2444.peg or 1053177.3.5255.peg | -
homoserine kinase | ATP + L-homoserine => ADP + H+ + O-phosphonato-L-homoserine(2-) | cytosol | 2.7.1.39 | 1053177.3.1760_6.peg | -
Threonine Synthase | H2O + O-phosphonato-L-homoserine(2-) => phosphate + L-threonine | cytosol | 4.2.3.1 | 1053177.3.1759.peg | -
L-threonine dehydrogenase | NAD+ + L-threonine => L-2-amino-3-oxobutanoic acid + H+ + NADH | cytosol | 1.1.1.103 | 1053177.3.478.peg | -
L-Threonine Deaminase | L-threonine => 2-Oxobutanoate + Ammonium | cytosol | 4.3.1.19 | 1053177.3.1623_3.peg or 1053177.3.295_1.peg | -
3-Phospho-D-glycerateNAD+ 2-oxidoreductase | 3-Phospho-D-glycerate + NAD+ <=> 3-phosphonatooxypyruvate(3-) + H+ + NADH | cytosol | 1.1.1.95 | 1053177.3.3072.peg | -
Phosphoserine Transaminase | 3-phosphonatooxypyruvate(3-) + L-glutamate => 2-Oxoglutarate + O-Phospho-L-serine | cytosol | 2.6.1.52 | 1053177.3.3073_2.peg | -
sarcosine oxidase | H2O + O2 + Sarcosine => formaldehyde + Glycine + Hydrogen peroxide | cytosol | 1.5.3.1 | unknown gene and (ICQ_RS13160 or ICQ_RS13155) | -
d_Serine deaminase | D-serine => Ammonium + Pyruvate | cytosol | 4.3.1.18 | ICQ_RS07780 or WP_000658443.1 | -

Genes: WP_000287835.1, ICQ_RS26680, ICQ_RS28580, 1053177.3.2248_2.peg, 1053177.3.3648_2.peg, 1053177.3.1588.peg, 1053177.3.3647.peg, ICQ_RS15145, ICQ_RS05965, WP_000645250.1, WP_001158490.1, WP_000643939.1, ICQ_RS20710, ICQ_RS10340, WP_033660264.1, ICQ_RS12280, ICQ_RS20720, ICQ_RS13140, ICQ_RS19995, ICQ_RS20000, ICQ_RS20005, ICQ_RS23710, WP_000088570.1, ICQ_RS01065, 1053177.3.5171.peg, 1053177.3.477_4.peg, ICQ_RS23285, ICQ_RS06275, 1053177.3.1758.peg, 1053177.3.2444.peg, 1053177.3.5255.peg, 1053177.3.1760_6.peg, 1053177.3.3072.peg, 1053177.3.3073_2.peg, ICQ_RS13160, ICQ_RS13155, ICQ_RS07780, WP_000658443.1, 1053177.3.478.peg, 1053177.3.1623_3.peg, 1053177.3.295_1.peg, 1053177.3.1759.peg

Subsystem: Glycine, serine, alanine, and threonine metabolism